Organism: Pseudomonas aeruginosa
Category: Metabolite Pathway / Metabolic
Propagated by homology from SMP0001464

Description:
Phospholipids are membrane components in P. aeruginosa. All phospholipids contain sn-glycerol-3-phosphate esterified with fatty acids at the sn-1 and sn-2 positions. The reaction starts from a glycerone phosphate (dihydroxyacetone phosphate) produced in glycolysis. The glycerone phosphate is transformed into an sn-glycerol 3-phosphate (glycerol 3 phosphate) by NADPH-driven glycerol-3-phosphate dehydrogenase. sn-Glycerol 3-phosphate is transformed to a 1-acyl-sn-glycerol 3-phosphate (lysophosphatidic acid). This can be achieved by an sn-glycerol-3-phosphate acyltransferase that interacts either with a long-chain acyl-CoA or with an acyl-[acp]. The 1-acyl-sn-glycerol 3-phosphate is transformed into a 1,2-diacyl-sn-glycerol 3-phosphate (phosphatidic acid) through a 1-acylglycerol-3-phosphate O-acyltransferase. This compound is then converted into a CPD-diacylglycerol through a CTP phosphatidate cytididyltransferase. CPD-diacylglycerol can be transformed either into an L-1-phosphatidylserine or an L-1-phosphatidylglycerol-phosphate through a phosphatidylserine synthase or a phosphatidylglycerophosphate synthase, respectively. The L-1-phosphatidylserine transforms into L-1-phosphatidylethanolamine through a phosphatidylserine decarboxylase. On the other hand, L-1-phosphatidylglycerol-phosphate gets transformed into an L-1-phosphatidyl-glycerol through a phosphatidylglycerophosphatase. These 2 products combine to produce a cardiolipin and an ethanolamine. The L-1 phosphatidyl-glycerol can also interact with cardiolipin synthase resulting in a glycerol and a cardiolipin.

Proteins:
Cardiolipin synthase A (clsA, B7V5T6); acyl-[acp]; Phosphatidylserine decarboxylase proenzyme (psd, A6VD70); Glycerol-3-phosphate acyltransferase (plsB, B7V2U0)

Metabolites:
9,10-Methylenetetradecanoyl-CoA; CDP-DG(16:0/16:1(9Z)); CDP-DG(16:1(9Z)/15:0cycw5); CL(16:1(9Z)/15:0cycw5/16:0/16:1(9Z)); Carbon dioxide; Coenzyme A; Cytidine monophosphate; Cytidine triphosphate; Dihydroxyacetone phosphate; Ethanolamine; Glycerol; Glycerol 3-phosphate; Hydrogen Ion; L-Serine; LPA(16:1(9Z)/0:0); NADP; NADPH; PA(16:1(9Z)/15:0cycw5); PE(16:1(9Z)/15:0cycw5); PG(16:0/16:1(9Z)); PG(16:1(9Z)/15:0cycw5); PGP(16:0/16:1(9Z)); PS(16:1(9Z)/15:0cycw5); Palmitoleyl-CoA; Phosphate; Pyrophosphate; Water; a holo-[acyl-carrier protein]

Reactions:
1. Dihydroxyacetone phosphate + Hydrogen Ion + NADPH => NADP + Glycerol 3-phosphate; enzyme: glycerol-3-phosphate dehydrogenase (aerobic); EC 1.1.1.94
2. Palmitoleyl-CoA + Glycerol 3-phosphate => Coenzyme A + LPA(16:1(9Z)/0:0); enzyme: Glycerol-3-phosphate acyltransferase (plsB)
3. LPA(16:1(9Z)/0:0) + acyl-[acp] => a holo-[acyl-carrier protein] + PA(16:1(9Z)/15:0cycw5); EC 2.3.1.51
4. Cytidine triphosphate + Hydrogen Ion + PA(16:1(9Z)/15:0cycw5) => Pyrophosphate + CDP-DG(16:1(9Z)/15:0cycw5)
5. L-Serine + CDP-DG(16:1(9Z)/15:0cycw5) => Cytidine monophosphate + Hydrogen Ion + PS(16:1(9Z)/15:0cycw5)
6. Hydrogen Ion + PS(16:1(9Z)/15:0cycw5) => Carbon dioxide + PE(16:1(9Z)/15:0cycw5); enzyme: Phosphatidylserine decarboxylase proenzyme (psd)
7. LPA(16:1(9Z)/0:0) + 9,10-Methylenetetradecanoyl-CoA => Coenzyme A + PA(16:1(9Z)/15:0cycw5)
8. acyl-[acp] + Glycerol 3-phosphate => a holo-[acyl-carrier protein] + LPA(16:1(9Z)/0:0); enzyme: Glycerol-3-phosphate acyltransferase (plsB); EC 2.3.1.15
9. CDP-DG(16:0/16:1(9Z)) + Glycerol 3-phosphate => PGP(16:0/16:1(9Z)) + Cytidine monophosphate + Hydrogen Ion
10. PGP(16:0/16:1(9Z)) + Water => PG(16:0/16:1(9Z)) + Phosphate; enzyme: phosphatidylglycerophosphatase
11. PG(16:0/16:1(9Z)) + PG(16:1(9Z)/15:0cycw5) => Glycerol + CL(16:1(9Z)/15:0cycw5/16:0/16:1(9Z)); enzyme: cardiolipin synthase (clsA); EC 2.7.8.-
12. PG(16:0/16:1(9Z)) + PE(16:1(9Z)/15:0cycw5) => Ethanolamine + CL(16:1(9Z)/15:0cycw5/16:0/16:1(9Z))

Linked pathways:
Glycolysis and Pyruvate Dehydrogenase (SMP0000807) via Dihydroxyacetone phosphate

References:
PMID 17038190, PMID 28767643, PMID 8654980, PMID 10984043, PMID 19047519

Pathway: Phospholipid Biosynthesis CL(16:1(9Z)/15:0cycw5/16:0/16:1(9Z)) (SMP0121774, PW123082)